# Biosynthesis of amino acids - Rossellomorea vietnamensis
KEGG pathway bvq01230
Organism: Rossellomorea vietnamensis (Prokaryotes > Bacteria > Bacilli > Rossellomorea)
Genes are placed on KEGG's reference pathway by orthology. The organism may not use every step.
Class: Pathway map

This map presents a modular architecture of the biosynthesis pathways of twenty amino acids, which may be viewed as consisting of the core part and its extensions. The core part is the KEGG module for conversion of three-carbon compounds from glyceraldehyde-3P to pyruvate, together with the pathways around serine and glycine. This KEGG module is the most conserved one in the KEGG MODULE database and is found in almost all the completely sequenced genomes. The extensions are the pathways containing the reaction modules RM001, RM033, RM032, and RM002 for biosynthesis of branched-chain amino acids (left) and basic amino acids (bottom), and the pathways for biosynthesis of histidine and aromatic amino acids (top right). It is interesting to note that the so-called essential amino acids that cannot be synthesized in human and other organisms generally appear in these extensions. Furthermore, the bottom extension of basic amino acids appears to be most divergent containing multiple pathways for lysine biosynthesis and multiple gene sets for arginine biosynthesis.

[Lysine biosynthesis, acetyl-DAP pathway, aspartate => lysine (module M00525, complete in this genome)]
Step 1: L-Aspartate => 4-Phospho-L-aspartate. ATP + L-Aspartate <=> ADP + 4-Phospho-L-aspartate (R00480, EC 2.7.2.4). Catalysed by aspartate kinase: dapG (FHE72_10085), FHE72_16245, FHE72_20170.
Step 2: 4-Phospho-L-aspartate => L-Aspartate 4-semialdehyde. L-Aspartate 4-semialdehyde + Orthophosphate + NADP+ <=> 4-Phospho-L-aspartate + NADPH + H+ (R02291, EC 1.2.1.11). Catalysed by aspartate-semialdehyde dehydrogenase: asd (FHE72_10080).
Step 3: L-Aspartate 4-semialdehyde => (2S,4S)-4-Hydroxy-2,3,4,5-tetrahydrodipicolinate. L-Aspartate 4-semialdehyde + Pyruvate <=> (2S,4S)-4-Hydroxy-2,3,4,5-tetrahydrodipicolinate + H2O (R10147, EC 4.3.3.7). Catalysed by 4-hydroxy-tetrahydrodipicolinate synthase: dapA (FHE72_10090).
Step 4: (2S,4S)-4-Hydroxy-2,3,4,5-tetrahydrodipicolinate => 2,3,4,5-Tetrahydrodipicolinate. 2,3,4,5-Tetrahydrodipicolinate + NAD+ + H2O <=> (2S,4S)-4-Hydroxy-2,3,4,5-tetrahydrodipicolinate + NADH + H+ (R04198, EC 1.17.1.8). Catalysed by 4-hydroxy-tetrahydrodipicolinate reductase: FHE72_13870. Alternatively: 2,3,4,5-Tetrahydrodipicolinate + NADP+ + H2O <=> (2S,4S)-4-Hydroxy-2,3,4,5-tetrahydrodipicolinate + NADPH + H+ (R04199, EC 1.17.1.8). Catalysed by 4-hydroxy-tetrahydrodipicolinate reductase: FHE72_13870.
Step 5: 2,3,4,5-Tetrahydrodipicolinate => N-Acetyl-L-2-amino-6-oxopimelate. 2,3,4,5-Tetrahydrodipicolinate + Acetyl-CoA + H2O <=> N-Acetyl-L-2-amino-6-oxopimelate + CoA (R04364, EC 2.3.1.89). Catalysed by tetrahydrodipicolinate N-acetyltransferase: dapD (FHE72_08865).
Step 6: N-Acetyl-L-2-amino-6-oxopimelate => N6-Acetyl-LL-2,6-diaminoheptanedioate. Reaction R04467. No gene is listed for this step.
Step 7: N6-Acetyl-LL-2,6-diaminoheptanedioate => LL-2,6-Diaminoheptanedioate. N6-Acetyl-LL-2,6-diaminoheptanedioate + H2O <=> Acetate + LL-2,6-Diaminoheptanedioate (R02733, EC 3.5.1.47). Catalysed by N-acetyldiaminopimelate deacetylase: FHE72_08870.
Step 8: LL-2,6-Diaminoheptanedioate <=> meso-2,6-Diaminoheptanedioate (R02735, EC 5.1.1.7). Catalysed by diaminopimelate epimerase: FHE72_13155.
Step 9: meso-2,6-Diaminoheptanedioate => L-Lysine. meso-2,6-Diaminoheptanedioate <=> L-Lysine + CO2 (R00451, EC 4.1.1.20). Catalysed by diaminopimelate decarboxylase: FHE72_01135, lysA (FHE72_05690), lysA (FHE72_14275).

[Histidine biosynthesis, PRPP => histidine (module M00026, complete in this genome)]
Step 1: 5-Phospho-alpha-D-ribose 1-diphosphate => 1-(5-Phospho-D-ribosyl)-ATP. 1-(5-Phospho-D-ribosyl)-ATP + Diphosphate <=> ATP + 5-Phospho-alpha-D-ribose 1-diphosphate (R01071, EC 2.4.2.17). Catalysed by ATP phosphoribosyltransferase: FHE72_20610; ATP phosphoribosyltransferase regulatory subunit: FHE72_20615.
Step 2: 1-(5-Phospho-D-ribosyl)-ATP => Phosphoribosyl-AMP. 1-(5-Phospho-D-ribosyl)-ATP + H2O <=> Phosphoribosyl-AMP + Diphosphate (R04035, EC 3.6.1.31). Catalysed by phosphoribosyl-AMP cyclohydrolase / phosphoribosyl-ATP pyrophosphohydrolase: FHE72_20580.
Step 3: Phosphoribosyl-AMP => 5-(5-Phospho-D-ribosylaminoformimino)-1-(5-phosphoribosyl)-imidazole-4-carboxamide. Phosphoribosyl-AMP + H2O <=> 5-(5-Phospho-D-ribosylaminoformimino)-1-(5-phosphoribosyl)-imidazole-4-carboxamide (R04037, EC 3.5.4.19). Catalysed by phosphoribosyl-AMP cyclohydrolase / phosphoribosyl-ATP pyrophosphohydrolase: FHE72_20580.
Step 4: 5-(5-Phospho-D-ribosylaminoformimino)-1-(5-phosphoribosyl)-imidazole-4-carboxamide <=> N-(5'-Phospho-D-1'-ribulosylformimino)-5-amino-1-(5''-phospho-D-ribosyl)-4-imidazolecarboxamide (R04640, EC 5.3.1.16). Catalysed by phosphoribosylformimino-5-aminoimidazole carboxamide ribotide isomerase: hisA (FHE72_20590).
Step 5: N-(5'-Phospho-D-1'-ribulosylformimino)-5-amino-1-(5''-phospho-D-ribosyl)-4-imidazolecarboxamide => D-erythro-1-(Imidazol-4-yl)glycerol 3-phosphate. N-(5'-Phospho-D-1'-ribulosylformimino)-5-amino-1-(5''-phospho-D-ribosyl)-4-imidazolecarboxamide + L-Glutamine <=> D-erythro-1-(Imidazol-4-yl)glycerol 3-phosphate + 1-(5'-Phosphoribosyl)-5-amino-4-imidazolecarboxamide + L-Glutamate (R04558, EC 4.3.2.10). Catalysed by imidazole glycerol-phosphate synthase subunit HisF: hisF (FHE72_20585); imidazole glycerol-phosphate synthase subunit HisH: hisH (FHE72_20595).
Step 6: D-erythro-1-(Imidazol-4-yl)glycerol 3-phosphate => 3-(Imidazol-4-yl)-2-oxopropyl phosphate. D-erythro-1-(Imidazol-4-yl)glycerol 3-phosphate <=> 3-(Imidazol-4-yl)-2-oxopropyl phosphate + H2O (R03457, EC 4.2.1.19). Catalysed by imidazoleglycerol-phosphate dehydratase: hisB (FHE72_20600).
Step 7: 3-(Imidazol-4-yl)-2-oxopropyl phosphate => L-Histidinol phosphate. L-Histidinol phosphate + 2-Oxoglutarate <=> 3-(Imidazol-4-yl)-2-oxopropyl phosphate + L-Glutamate (R03243, EC 2.6.1.9). Catalysed by histidinol-phosphate aminotransferase: FHE72_13945.
Step 8: L-Histidinol phosphate => L-Histidinol. L-Histidinol phosphate + H2O <=> L-Histidinol + Orthophosphate (R03013, EC 3.1.3.15). Catalysed by histidinol-phosphatase (PHP family): hisJ (FHE72_18065).
Step 9: L-Histidinol => L-Histidinal. L-Histidinol + NAD+ <=> L-Histidinal + NADH + H+ (R03012, EC 1.1.1.23). Catalysed by histidinol dehydrogenase: hisD (FHE72_20605).
Step 10: L-Histidinal => L-Histidine. L-Histidinal + H2O + NAD+ <=> L-Histidine + NADH + H+ (R01163, EC 1.1.1.23). Catalysed by histidinol dehydrogenase: hisD.

[Shikimate pathway, phosphoenolpyruvate + erythrose-4P => chorismate (module M00022, complete in this genome)]
Step 1: Phosphoenolpyruvate + D-Erythrose 4-phosphate => 2-Dehydro-3-deoxy-D-arabino-heptonate 7-phosphate. Phosphoenolpyruvate + D-Erythrose 4-phosphate + H2O <=> 2-Dehydro-3-deoxy-D-arabino-heptonate 7-phosphate + Orthophosphate (R01826, EC 2.5.1.54). Catalysed by 3-deoxy-7-phosphoheptulonate synthase / chorismate mutase: aroF (FHE72_18255).
Step 2: 2-Dehydro-3-deoxy-D-arabino-heptonate 7-phosphate => 3-Dehydroquinate. 2-Dehydro-3-deoxy-D-arabino-heptonate 7-phosphate <=> 3-Dehydroquinate + Orthophosphate (R03083, EC 4.2.3.4). Catalysed by 3-dehydroquinate synthase: FHE72_13955.
Step 3: 3-Dehydroquinate => 3-Dehydroshikimate. 3-Dehydroquinate <=> 3-Dehydroshikimate + H2O (R03084, EC 4.2.1.10). Catalysed by 3-dehydroquinate dehydratase II: aroQ (FHE72_14765).
Step 4: 3-Dehydroshikimate => Shikimate. Shikimate + NADP+ <=> 3-Dehydroshikimate + NADPH + H+ (R02413, EC 1.1.1.25). Catalysed by shikimate dehydrogenase: aroE (FHE72_15440).
Step 5: Shikimate => Shikimate 3-phosphate. ATP + Shikimate <=> ADP + Shikimate 3-phosphate (R02412, EC 2.7.1.71). Catalysed by shikimate kinase: FHE72_14830.
Step 6: Shikimate 3-phosphate => 5-O-(1-Carboxyvinyl)-3-phosphoshikimate. Phosphoenolpyruvate + Shikimate 3-phosphate <=> Orthophosphate + 5-O-(1-Carboxyvinyl)-3-phosphoshikimate (R03460, EC 2.5.1.19). Catalysed by 3-phosphoshikimate 1-carboxyvinyltransferase: aroA (FHE72_13935).
Step 7: 5-O-(1-Carboxyvinyl)-3-phosphoshikimate => Chorismate. 5-O-(1-Carboxyvinyl)-3-phosphoshikimate <=> Chorismate + Orthophosphate (R01714, EC 4.2.3.5). Catalysed by chorismate synthase: aroC (FHE72_13960).

[Glycolysis, core module involving three-carbon compounds (module M00002, complete in this genome)]
Step 1: Glycerone phosphate <=> D-Glyceraldehyde 3-phosphate. D-Glyceraldehyde 3-phosphate <=> Glycerone phosphate (R01015, EC 5.3.1.1). Catalysed by triosephosphate isomerase (TIM): FHE72_20335.
Step 2: D-Glyceraldehyde 3-phosphate <=> 3-Phospho-D-glyceroyl phosphate. D-Glyceraldehyde 3-phosphate + Orthophosphate + NAD+ <=> 3-Phospho-D-glyceroyl phosphate + NADH + H+ (R01061, EC 1.2.1.12, 1.2.1.59). Catalysed by glyceraldehyde 3-phosphate dehydrogenase (phosphorylating): gap (FHE72_20345); glyceraldehyde-3-phosphate dehydrogenase (NAD(P)+) (phosphorylating): FHE72_16460. Alternatively: D-Glyceraldehyde 3-phosphate + Orthophosphate + NADP+ <=> 3-Phospho-D-glyceroyl phosphate + NADPH + H+ (R01063, EC 1.2.1.59). Catalysed by glyceraldehyde-3-phosphate dehydrogenase (NAD(P)+) (phosphorylating): FHE72_16460.
Step 3: 3-Phospho-D-glyceroyl phosphate <=> 3-Phospho-D-glycerate. ATP + 3-Phospho-D-glycerate <=> ADP + 3-Phospho-D-glyceroyl phosphate (R01512, EC 2.7.2.3). Catalysed by phosphoglycerate kinase: pgk (FHE72_20340).
Step 4: 3-Phospho-D-glycerate <=> 2-Phospho-D-glycerate. 2-Phospho-D-glycerate <=> 3-Phospho-D-glycerate (R01518, EC 5.4.2.11, 5.4.2.12). Catalysed by 2,3-bisphosphoglycerate-dependent phosphoglycerate mutase: FHE72_01225, FHE72_05305, FHE72_07080, FHE72_14475, gpmA (FHE72_16780); 2,3-bisphosphoglycerate-independent phosphoglycerate mutase: FHE72_20330.
Step 5: 2-Phospho-D-glycerate <=> Phosphoenolpyruvate. 2-Phospho-D-glycerate <=> Phosphoenolpyruvate + H2O (R00658, EC 4.2.1.11). Catalysed by enolase 1/2/3: FHE72_20325.
Step 6: Phosphoenolpyruvate => Pyruvate. ATP + Pyruvate <=> ADP + Phosphoenolpyruvate (R00200, EC 2.7.1.40). Catalysed by pyruvate kinase: pyk (FHE72_16540).

[Threonine biosynthesis, aspartate => homoserine => threonine (module M00018, complete in this genome)]
Step 1: L-Aspartate => 4-Phospho-L-aspartate. Reaction R00480 (dapG, FHE72_16245, FHE72_20170), as in step 1 of module M00525.
Step 2: 4-Phospho-L-aspartate => L-Aspartate 4-semialdehyde. Reaction R02291 (asd), as in step 2 of module M00525.
Step 3: L-Aspartate 4-semialdehyde => L-Homoserine. L-Homoserine + NAD+ <=> L-Aspartate 4-semialdehyde + NADH + H+ (R01773, EC 1.1.1.3). Catalysed by homoserine dehydrogenase: FHE72_02755. Alternatively: L-Homoserine + NADP+ <=> L-Aspartate 4-semialdehyde + NADPH + H+ (R01775, EC 1.1.1.3). Catalysed by homoserine dehydrogenase: FHE72_02755.
Step 4: L-Homoserine => O-Phospho-L-homoserine. ATP + L-Homoserine <=> ADP + O-Phospho-L-homoserine (R01771, EC 2.7.1.39). Catalysed by homoserine kinase: FHE72_02765.
Step 5: O-Phospho-L-homoserine => L-Threonine. O-Phospho-L-homoserine + H2O <=> L-Threonine + Orthophosphate (R01466, EC 4.2.3.1). Catalysed by threonine synthase: FHE72_02760.

[Cysteine biosynthesis, methionine => cysteine (module M00609, complete in this genome)]
Step 1: L-Methionine => S-Adenosyl-L-methionine. Orthophosphate + Diphosphate + S-Adenosyl-L-methionine <=> ATP + L-Methionine + H2O (R00177, EC 2.5.1.6). Catalysed by S-adenosylmethionine synthetase: FHE72_01155, FHE72_18525.
Step 2: S-Adenosyl-L-methionine <=> S-Adenosyl-L-homocysteine (R10404, EC 2.1.1.-). Catalysed by putative AdoMet-dependent methyltransferase: FHE72_15545.
Step 3: S-Adenosyl-L-homocysteine => S-Ribosyl-L-homocysteine. S-Adenosyl-L-homocysteine + H2O <=> S-Ribosyl-L-homocysteine + Adenine (R00194, EC 3.2.2.9). Catalysed by adenosylhomocysteine nucleosidase: FHE72_05830, mtnN (FHE72_15540), FHE72_20075.
Step 4: S-Ribosyl-L-homocysteine => L-Homocysteine. S-Ribosyl-L-homocysteine <=> (S)-4,5-Dihydroxypentane-2,3-dione + L-Homocysteine (R01291, EC 4.4.1.21). Catalysed by S-ribosylhomocysteine lyase: FHE72_18610.
Step 5: L-Homocysteine => L-Cystathionine. O-Acetyl-L-serine + L-Homocysteine <=> L-Cystathionine + Acetate (R10305, EC 2.5.1.134). Catalysed by cystathionine beta-synthase (O-acetyl-L-serine): FHE72_15535.
Step 6: L-Cystathionine => L-Cysteine. L-Cystathionine + H2O <=> L-Cysteine + Ammonia + 2-Oxobutanoate (R01001, EC 4.4.1.1). Catalysed by cystathionine gamma-lyase / homocysteine desulfhydrase: FHE72_15530.

[Pentose phosphate pathway, non-oxidative phase, fructose-6P => ribose-5P (module M00007, complete in this genome)]
Step 1: D-Fructose 6-phosphate + D-Glyceraldehyde 3-phosphate <=> D-Erythrose 4-phosphate + D-Xylulose 5-phosphate (R01067, EC 2.2.1.1). Catalysed by transketolase: tkt (FHE72_10505).
Step 2: D-Erythrose 4-phosphate + D-Fructose 6-phosphate <=> Sedoheptulose 7-phosphate + D-Glyceraldehyde 3-phosphate. Sedoheptulose 7-phosphate + D-Glyceraldehyde 3-phosphate <=> D-Erythrose 4-phosphate + D-Fructose 6-phosphate (R08575, EC 2.2.1.2). Catalysed by transaldolase: fsa (FHE72_22490).
Step 3: Sedoheptulose 7-phosphate + D-Glyceraldehyde 3-phosphate <=> D-Ribose 5-phosphate + D-Xylulose 5-phosphate (R01641, EC 2.2.1.1). Catalysed by transketolase: tkt.
Step 4: D-Xylulose 5-phosphate <=> D-Ribulose 5-phosphate. D-Ribulose 5-phosphate <=> D-Xylulose 5-phosphate (R01529, EC 5.1.3.1). Catalysed by ribulose-phosphate 3-epimerase: FHE72_09585.
Step 5: D-Ribulose 5-phosphate <=> D-Ribose 5-phosphate. D-Ribose 5-phosphate <=> D-Ribulose 5-phosphate (R01056, EC 5.3.1.6). Catalysed by ribose 5-phosphate isomerase A: rpiA (FHE72_07020); ribose 5-phosphate isomerase B: rpiB (FHE72_22415).

[Formaldehyde assimilation, ribulose monophosphate pathway (module M00345, complete in this genome)]
Step 1: D-Ribulose 5-phosphate + Formaldehyde <=> D-arabino-Hex-3-ulose 6-phosphate (R05338, EC 4.1.2.43). Catalysed by 3-hexulose-6-phosphate synthase: FHE72_04710, hxlA (FHE72_17335).
Step 2: D-arabino-Hex-3-ulose 6-phosphate <=> D-Fructose 6-phosphate (R05339, EC 5.3.1.27). Catalysed by 6-phospho-3-hexuloisomerase: hxlB (FHE72_04715), hxlB (FHE72_17340).
Step 3: D-Fructose 6-phosphate <=> D-Fructose 1,6-bisphosphate. ATP + D-Fructose 6-phosphate <=> ADP + D-Fructose 1,6-bisphosphate (R00756, EC 2.7.1.11). Catalysed by 6-phosphofructokinase 1: pfkA (FHE72_16545).
Step 4: D-Fructose 1,6-bisphosphate <=> D-Glyceraldehyde 3-phosphate. D-Fructose 1,6-bisphosphate <=> Glycerone phosphate + D-Glyceraldehyde 3-phosphate (R01068, EC 4.1.2.13). Catalysed by fructose-bisphosphate aldolase, class I: FHE72_19575; fructose-bisphosphate aldolase, class II: FHE72_22495.

[Serine biosynthesis, glycerate-3P => serine (module M00020, complete in this genome)]
Step 1: 3-Phospho-D-glycerate <=> 3-Phosphonooxypyruvate. 3-Phospho-D-glycerate + NAD+ <=> 3-Phosphonooxypyruvate + NADH + H+ (R01513, EC 1.1.1.95). Catalysed by D-3-phosphoglycerate dehydrogenase / 2-oxoglutarate reductase: FHE72_20695.
Step 2: 3-Phosphonooxypyruvate <=> O-Phospho-L-serine. O-Phospho-L-serine + 2-Oxoglutarate <=> 3-Phosphonooxypyruvate + L-Glutamate (R04173, EC 2.6.1.52). Catalysed by phosphoserine aminotransferase: serC (FHE72_20700).
Step 3: O-Phospho-L-serine => L-Serine. O-Phospho-L-serine + H2O <=> L-Serine + Orthophosphate (R00582, EC 3.1.3.3). Catalysed by phosphoserine phosphatase: FHE72_12400.

[Citrate cycle, first carbon oxidation, oxaloacetate => 2-oxoglutarate (module M00010, complete in this genome)]
Step 1: Oxaloacetate + Acetyl-CoA => Citrate. Citrate + CoA <=> Acetyl-CoA + H2O + Oxaloacetate (R00351, EC 2.3.3.1, 2.3.3.5). Catalysed by citrate synthase: FHE72_11355; 2-methylcitrate synthase: citZ (FHE72_16520).
Step 2: Citrate => Isocitrate. Citrate <=> cis-Aconitate + H2O (R01325, EC 4.2.1.3). Catalysed by aconitate hydratase A / 2-methylisocitrate dehydratase: acnA (FHE72_11950). Then: Isocitrate <=> cis-Aconitate + H2O (R01900, EC 4.2.1.3). Catalysed by aconitate hydratase A / 2-methylisocitrate dehydratase: acnA. Alternatively: Citrate <=> Isocitrate (R01324, EC 4.2.1.3). Catalysed by aconitate hydratase A / 2-methylisocitrate dehydratase: acnA.
Step 3: Isocitrate => 2-Oxoglutarate. Isocitrate + NADP+ <=> Oxalosuccinate + NADPH + H+ (R01899, EC 1.1.1.42). Catalysed by isocitrate dehydrogenase: FHE72_16515. Then: Oxalosuccinate <=> 2-Oxoglutarate + CO2 (R00268, EC 1.1.1.42). Catalysed by isocitrate dehydrogenase: FHE72_16515. Alternatively: Isocitrate + NADP+ <=> 2-Oxoglutarate + CO2 + NADPH + H+ (R00267, EC 1.1.1.42). Catalysed by isocitrate dehydrogenase: FHE72_16515.

[Proline biosynthesis, glutamate => proline (module M00015, complete in this genome)]
Step 1: L-Glutamate => L-Glutamyl 5-phosphate. ATP + L-Glutamate <=> ADP + L-Glutamyl 5-phosphate (R00239, EC 2.7.2.11). Catalysed by glutamate 5-kinase: proB (FHE72_12595).
Step 2: L-Glutamyl 5-phosphate => L-Glutamate 5-semialdehyde. L-Glutamate 5-semialdehyde + Orthophosphate + NADP+ <=> L-Glutamyl 5-phosphate + NADPH + H+ (R03313, EC 1.2.1.41). Catalysed by glutamate-5-semialdehyde dehydrogenase: FHE72_12590.
Step 3: L-Glutamate 5-semialdehyde => (S)-1-Pyrroline-5-carboxylate. L-Glutamate 5-semialdehyde <=> (S)-1-Pyrroline-5-carboxylate + H2O (R03314). Non-enzymatic.
Step 4: (S)-1-Pyrroline-5-carboxylate => L-Proline. L-Proline + NADP+ <=> (S)-1-Pyrroline-5-carboxylate + NADPH + H+ (R01251, EC 1.5.1.2). Catalysed by pyrroline-5-carboxylate reductase: proC (FHE72_07050), proC (FHE72_12600), proC (FHE72_14455).

[Arginine biosynthesis, ornithine => arginine (module M00844, complete in this genome)]
Step 1: Carbamoyl phosphate + L-Ornithine => L-Citrulline. Carbamoyl phosphate + L-Ornithine <=> Orthophosphate + L-Citrulline (R01398, EC 2.1.3.3). Catalysed by ornithine carbamoyltransferase: argF (FHE72_02190).
Step 2: L-Citrulline + L-Aspartate => N-(L-Arginino)succinate. ATP + L-Citrulline + L-Aspartate <=> AMP + Diphosphate + N-(L-Arginino)succinate (R01954, EC 6.3.4.5). Catalysed by argininosuccinate synthase: FHE72_17970.
Step 3: N-(L-Arginino)succinate => L-Arginine + Fumarate. N-(L-Arginino)succinate <=> Fumarate + L-Arginine (R01086, EC 4.3.2.1). Catalysed by argininosuccinate lyase: argH (FHE72_17965).

[Cysteine biosynthesis, serine => cysteine (module M00021, complete in this genome)]
Step 1: L-Serine => O-Acetyl-L-serine. L-Serine + Acetyl-CoA <=> O-Acetyl-L-serine + CoA (R00586, EC 2.3.1.30). Catalysed by serine O-acetyltransferase: cysE (FHE72_00630).
Step 2: O-Acetyl-L-serine + Hydrogen sulfide => L-Cysteine. O-Acetyl-L-serine + Hydrogen sulfide <=> L-Cysteine + Acetate (R00897, EC 2.5.1.47). Catalysed by cysteine synthase: cysK (FHE72_00460), cysK (FHE72_18400).

[Lysine biosynthesis, succinyl-DAP pathway, aspartate => lysine (module M00016, partly present)]
Step 1: L-Aspartate => 4-Phospho-L-aspartate. Reaction R00480 (dapG, FHE72_16245, FHE72_20170), as in step 1 of module M00525.
Step 2: 4-Phospho-L-aspartate => L-Aspartate 4-semialdehyde. Reaction R02291 (asd), as in step 2 of module M00525.
Step 3: L-Aspartate 4-semialdehyde => (2S,4S)-4-Hydroxy-2,3,4,5-tetrahydrodipicolinate. Reaction R10147 (dapA), as in step 3 of module M00525.
Step 4: (2S,4S)-4-Hydroxy-2,3,4,5-tetrahydrodipicolinate => 2,3,4,5-Tetrahydrodipicolinate. Reaction R04198 (FHE72_13870), as in step 4 of module M00525. Alternatively: Reaction R04199 (FHE72_13870), as in step 4 of module M00525.
Step 5: 2,3,4,5-Tetrahydrodipicolinate => N-Succinyl-2-L-amino-6-oxoheptanedioate. Reaction R04365. No gene is listed for this step.
Step 6: N-Succinyl-2-L-amino-6-oxoheptanedioate => N-Succinyl-LL-2,6-diaminoheptanedioate. N-Succinyl-LL-2,6-diaminoheptanedioate + 2-Oxoglutarate <=> N-Succinyl-2-L-amino-6-oxoheptanedioate + L-Glutamate (R04475, EC 2.6.1.17). Catalysed by acetylornithine/N-succinyldiaminopimelate aminotransferase: FHE72_02175.
Step 7: N-Succinyl-LL-2,6-diaminoheptanedioate => LL-2,6-Diaminoheptanedioate. N-Succinyl-LL-2,6-diaminoheptanedioate + H2O <=> Succinate + LL-2,6-Diaminoheptanedioate (R02734, EC 3.5.1.18). Catalysed by succinyl-diaminopimelate desuccinylase: pepV (FHE72_18415).
Step 8: LL-2,6-Diaminoheptanedioate => meso-2,6-Diaminoheptanedioate. Reaction R02735 (FHE72_13155), as in step 8 of module M00525.
Step 9: meso-2,6-Diaminoheptanedioate => L-Lysine. Reaction R00451 (FHE72_01135, lysA), as in step 9 of module M00525.

[Valine/isoleucine biosynthesis, pyruvate => valine / 2-oxobutanoate => isoleucine (module M00019, partly present)]
Step 1: Pyruvate => (S)-2-Acetolactate. (S)-2-Acetolactate + CO2 <=> 2 Pyruvate (R00226, EC 2.2.1.6). Catalysed by acetolactate synthase I/II/III large subunit: ilvB (FHE72_02715); acetolactate synthase I/III small subunit: ilvN (FHE72_02720).
Step 2: (S)-2-Acetolactate <=> 3-Hydroxy-3-methyl-2-oxobutanoic acid (R05071, EC 1.1.1.86). Catalysed by ketol-acid reductoisomerase: ilvC (FHE72_02725).
Step 3: 3-Hydroxy-3-methyl-2-oxobutanoic acid => (R)-2,3-Dihydroxy-3-methylbutanoate. (R)-2,3-Dihydroxy-3-methylbutanoate + NADP+ <=> 3-Hydroxy-3-methyl-2-oxobutanoic acid + NADPH + H+ (R04440, EC 1.1.1.86). Catalysed by ketol-acid reductoisomerase: ilvC.
* Alternative to steps 2-3: (S)-2-Acetolactate => (R)-2,3-Dihydroxy-3-methylbutanoate. (R)-2,3-Dihydroxy-3-methylbutanoate + NADP+ <=> (S)-2-Acetolactate + NADPH + H+ (R04439, EC 1.1.1.86). Catalysed by ketol-acid reductoisomerase: ilvC.
Step 4: (R)-2,3-Dihydroxy-3-methylbutanoate => 3-Methyl-2-oxobutanoic acid. Reaction R04441. No gene is listed for this step.
Step 5: 3-Methyl-2-oxobutanoic acid <=> L-Valine. L-Valine + 2-Oxoglutarate <=> 3-Methyl-2-oxobutanoic acid + L-Glutamate (R01214, EC 2.6.1.42). Catalysed by branched-chain amino acid aminotransferase: ilvE (FHE72_02705).
Step 6: New starting compound: 2-Oxobutanoate => (S)-2-Aceto-2-hydroxybutanoate. Pyruvate + 2-Oxobutanoate <=> (S)-2-Aceto-2-hydroxybutanoate + CO2 (R08648, EC 2.2.1.6). Catalysed by acetolactate synthase I/II/III large subunit: ilvB; acetolactate synthase I/III small subunit: ilvN.
Step 7: (S)-2-Aceto-2-hydroxybutanoate <=> (R)-3-Hydroxy-3-methyl-2-oxopentanoate (R05069, EC 1.1.1.86). Catalysed by ketol-acid reductoisomerase: ilvC.
Step 8: (R)-3-Hydroxy-3-methyl-2-oxopentanoate => (R)-2,3-Dihydroxy-3-methylpentanoate. (R)-2,3-Dihydroxy-3-methylpentanoate + NADP+ <=> (R)-3-Hydroxy-3-methyl-2-oxopentanoate + NADPH + H+ (R05068, EC 1.1.1.86). Catalysed by ketol-acid reductoisomerase: ilvC.
Step 9: (R)-2,3-Dihydroxy-3-methylpentanoate => (S)-3-Methyl-2-oxopentanoic acid. Reaction R05070. No gene is listed for this step.
Step 10: (S)-3-Methyl-2-oxopentanoic acid <=> L-Isoleucine. L-Isoleucine + 2-Oxoglutarate <=> (S)-3-Methyl-2-oxopentanoic acid + L-Glutamate (R02199, EC 2.6.1.42). Catalysed by branched-chain amino acid aminotransferase: ilvE.

[Methionine biosynthesis, aspartate => homoserine => methionine (module M00017, partly present)]
Step 1: L-Aspartate => 4-Phospho-L-aspartate. Reaction R00480 (dapG, FHE72_16245, FHE72_20170), as in step 1 of module M00525.
Step 2: 4-Phospho-L-aspartate => L-Aspartate 4-semialdehyde. Reaction R02291 (asd), as in step 2 of module M00525.
Step 3: L-Aspartate 4-semialdehyde => L-Homoserine. Reaction R01773 (FHE72_02755), as in step 3 of module M00018. Alternatively: Reaction R01775 (FHE72_02755), as in step 3 of module M00018.
Step 4: L-Homoserine => O-Succinyl-L-homoserine. Succinyl-CoA + L-Homoserine <=> CoA + O-Succinyl-L-homoserine (R01777, EC 2.3.1.46). Catalysed by homoserine O-acetyltransferase/O-succinyltransferase: FHE72_20750.
Step 5: O-Succinyl-L-homoserine => L-Cystathionine. Reaction R03260. No gene is listed for this step.
Step 6: From the product of step 3: L-Homoserine => O-Phospho-L-homoserine. Reaction R01771 (FHE72_02765), as in step 4 of module M00018.
Step 7: O-Phospho-L-homoserine => L-Cystathionine. Reaction R13363. No gene is listed for this step.
Step 8: L-Cystathionine => L-Homocysteine. L-Cystathionine + H2O <=> L-Homocysteine + Ammonia + Pyruvate (R01286, EC 4.4.1.13). Catalysed by cysteine-S-conjugate beta-lyase: FHE72_19455, FHE72_22820.
Step 9: L-Homocysteine => L-Methionine. 5-Methyltetrahydrofolate + L-Homocysteine <=> Tetrahydrofolate + L-Methionine (R00946, EC 2.1.1.13). Catalysed by 5-methyltetrahydrofolate--homocysteine methyltransferase: metH (FHE72_10695); methionine synthase / methylenetetrahydrofolate reductase (NADH): FHE72_10690.

[Tryptophan biosynthesis, chorismate => tryptophan (module M00023, partly present)]
Step 1: Chorismate => Anthranilate. Chorismate + Ammonia <=> Anthranilate + Pyruvate + H2O (R00985, EC 4.1.3.27). Catalysed by anthranilate synthase component I: trpE (FHE72_13110); anthranilate synthase component II: FHE72_13105. Alternatively: Chorismate + L-Glutamine <=> Anthranilate + Pyruvate + L-Glutamate (R00986, EC 4.1.3.27). Catalysed by anthranilate synthase component I: trpE; anthranilate synthase component II: FHE72_13105.
Step 2: Anthranilate => N-(5-Phospho-D-ribosyl)anthranilate. N-(5-Phospho-D-ribosyl)anthranilate + Diphosphate <=> Anthranilate + 5-Phospho-alpha-D-ribose 1-diphosphate (R01073, EC 2.4.2.18). Catalysed by anthranilate phosphoribosyltransferase: trpD (FHE72_13100).
Step 3: N-(5-Phospho-D-ribosyl)anthranilate <=> 1-(2-Carboxyphenylamino)-1-deoxy-D-ribulose 5-phosphate (R03509, EC 5.3.1.24). Catalysed by phosphoribosylanthranilate isomerase: FHE72_13090.
Step 4: 1-(2-Carboxyphenylamino)-1-deoxy-D-ribulose 5-phosphate => Indoleglycerol phosphate. 1-(2-Carboxyphenylamino)-1-deoxy-D-ribulose 5-phosphate <=> Indoleglycerol phosphate + CO2 + H2O (R03508, EC 4.1.1.48). Catalysed by indole-3-glycerol phosphate synthase: trpC (FHE72_13095).
Step 5: Indoleglycerol phosphate => L-Tryptophan. L-Serine + Indoleglycerol phosphate <=> L-Tryptophan + D-Glyceraldehyde 3-phosphate + H2O (R02722, EC 4.2.1.20). Catalysed by tryptophan synthase alpha chain: FHE72_13080.

[Arginine biosynthesis, glutamate => acetylcitrulline => arginine (module M00845, partly present)]
Step 1: L-Glutamate => N-Acetyl-L-glutamate. Acetyl-CoA + L-Glutamate <=> CoA + N-Acetyl-L-glutamate (R00259, EC 2.3.1.1). Catalysed by glutamate N-acetyltransferase / amino-acid N-acetyltransferase: argJ (FHE72_02165).
Step 2: N-Acetyl-L-glutamate => N-Acetyl-L-glutamate 5-phosphate. Reaction R02649. No gene is listed for this step.
Step 3: N-Acetyl-L-glutamate 5-phosphate => N-Acetyl-L-glutamate 5-semialdehyde. N-Acetyl-L-glutamate 5-semialdehyde + Orthophosphate + NADP+ <=> N-Acetyl-L-glutamate 5-phosphate + NADPH + H+ (R03443, EC 1.2.1.38). Catalysed by N-acetyl-gamma-glutamyl-phosphate reductase: FHE72_02160.
Step 4: N-Acetyl-L-glutamate 5-semialdehyde => N-Acetylornithine. N-Acetylornithine + 2-Oxoglutarate <=> N-Acetyl-L-glutamate 5-semialdehyde + L-Glutamate (R02283, EC 2.6.1.11). Catalysed by acetylornithine/N-succinyldiaminopimelate aminotransferase: FHE72_02175.
Step 5: N-Acetylornithine + Carbamoyl phosphate => N-Acetyl-L-citrulline. Reaction R07245. No gene is listed for this step.
Step 6: N-Acetyl-L-citrulline => L-Citrulline. N-Acetyl-L-citrulline + H2O <=> Acetate + L-Citrulline (R09107, EC 3.5.1.16). Catalysed by acetylornithine deacetylase: FHE72_13425.
Step 7: L-Citrulline + L-Aspartate => N-(L-Arginino)succinate. Reaction R01954 (FHE72_17970), as in step 2 of module M00844.
Step 8: N-(L-Arginino)succinate => L-Arginine + Fumarate. Reaction R01086 (argH), as in step 3 of module M00844.

[Ornithine biosynthesis, glutamate => ornithine (module M00028, partly present)]
Step 1: L-Glutamate => N-Acetyl-L-glutamate. Reaction R00259 (argJ), as in step 1 of module M00845.
Step 2: N-Acetyl-L-glutamate => N-Acetyl-L-glutamate 5-phosphate. Reaction R02649. No gene is listed for this step.
Step 3: N-Acetyl-L-glutamate 5-phosphate => N-Acetyl-L-glutamate 5-semialdehyde. Reaction R03443 (FHE72_02160), as in step 3 of module M00845.
Step 4: N-Acetyl-L-glutamate 5-semialdehyde => N-Acetylornithine. Reaction R02283 (FHE72_02175), as in step 4 of module M00845.
Step 5: N-Acetylornithine => L-Ornithine. N-Acetylornithine + H2O <=> Acetate + L-Ornithine (R00669, EC 3.5.1.16). Catalysed by acetylornithine deacetylase: FHE72_13425. Alternatively: N-Acetylornithine + L-Glutamate <=> L-Ornithine + N-Acetyl-L-glutamate (R02282, EC 2.3.1.35). Catalysed by glutamate N-acetyltransferase / amino-acid N-acetyltransferase: argJ.

[Phenylalanine biosynthesis, chorismate => phenylpyruvate => phenylalanine (module M00024, partly present)]
Step 1: Chorismate <=> Prephenate (R01715, EC 5.4.99.5). Catalysed by chorismate mutase: aroH (FHE72_13950); chorismate mutase: FHE72_15880; 3-deoxy-7-phosphoheptulonate synthase / chorismate mutase: aroF.
Step 2: Prephenate => Phenylpyruvate. Prephenate <=> Phenylpyruvate + H2O + CO2 (R01373, EC 4.2.1.51). Catalysed by prephenate dehydratase: pheA (FHE72_15875).
Step 3: Phenylpyruvate => L-Phenylalanine. L-Phenylalanine + 2-Oxoglutarate <=> Phenylpyruvate + L-Glutamate (R00694, EC 2.6.1.1, 2.6.1.9). Catalysed by aspartate aminotransferase: FHE72_13805; histidinol-phosphate aminotransferase: FHE72_13945.

[Tyrosine biosynthesis, chorismate => HPP => tyrosine (module M00025, partly present)]
Step 1: Chorismate => Prephenate. Reaction R01715 (aroH, FHE72_15880, aroF), as in step 1 of module M00024.
Step 2: Prephenate => 3-(4-Hydroxyphenyl)pyruvate. Prephenate + NAD+ <=> 3-(4-Hydroxyphenyl)pyruvate + CO2 + NADH + H+ (R01728, EC 1.3.1.12). Catalysed by prephenate dehydrogenase: FHE72_13940.
Step 3: 3-(4-Hydroxyphenyl)pyruvate => L-Tyrosine. L-Tyrosine + 2-Oxoglutarate <=> 3-(4-Hydroxyphenyl)pyruvate + L-Glutamate (R00734, EC 2.6.1.1, 2.6.1.9). Catalysed by aspartate aminotransferase: FHE72_13805; histidinol-phosphate aminotransferase: FHE72_13945.

[Further reactions]
* L-Arginine => L-Ornithine + Urea. L-Arginine + H2O <=> L-Ornithine + Urea (R00551, EC 3.5.3.1). Catalysed by arginase: rocF (FHE72_01015).
* (R)-2-Methylmalate => 2-Methylmaleate. (R)-2-Methylmalate <=> 2-Methylmaleate + H2O (R03896, EC 4.2.1.35). Catalysed by 3-isopropylmalate/(R)-2-methylmalate dehydratase small subunit: leuD (FHE72_02745).
* 2-Methylmaleate => D-erythro-3-Methylmalate. 2-Methylmaleate + H2O <=> D-erythro-3-Methylmalate (R03898, EC 4.2.1.35). Catalysed by 3-isopropylmalate/(R)-2-methylmalate dehydratase small subunit: leuD.
* L-Arogenate => L-Phenylalanine. L-Arogenate <=> L-Phenylalanine + H2O + CO2 (R00691, EC 4.2.1.51). Catalysed by prephenate dehydratase: pheA.
* D-Ribose 5-phosphate => 5-Phospho-alpha-D-ribose 1-diphosphate. ATP + D-Ribose 5-phosphate <=> AMP + 5-Phospho-alpha-D-ribose 1-diphosphate (R01049, EC 2.7.6.1). Catalysed by ribose-phosphate pyrophosphokinase: FHE72_00335.
* Pyruvate => Oxaloacetate. ATP + Pyruvate + HCO3- <=> ADP + Orthophosphate + Oxaloacetate (R00344, EC 6.4.1.1). Catalysed by pyruvate carboxylase: pyc (FHE72_09125).
* 3-Methyl-2-oxobutanoic acid => alpha-Isopropylmalate. alpha-Isopropylmalate + CoA <=> Acetyl-CoA + 3-Methyl-2-oxobutanoic acid + H2O (R01213, EC 2.3.3.13). Catalysed by 2-isopropylmalate synthase: FHE72_02730.
* alpha-Isopropylmalate => (2R,3S)-3-Isopropylmalate. (2R,3S)-3-Isopropylmalate <=> alpha-Isopropylmalate (R10170, EC 4.2.1.33). Catalysed by 3-isopropylmalate/(R)-2-methylmalate dehydratase small subunit: leuD.
* L-Aspartate <=> Oxaloacetate. L-Aspartate + 2-Oxoglutarate <=> Oxaloacetate + L-Glutamate (R00355, EC 2.6.1.1). Catalysed by aspartate aminotransferase: FHE72_13805.
* L-Aspartate => L-Asparagine. ATP + L-Aspartate + L-Glutamine + H2O <=> AMP + Diphosphate + L-Asparagine + L-Glutamate (R00578, EC 6.3.5.4). Catalysed by asparagine synthase (glutamine-hydrolysing): asnB (FHE72_05640), asnB (FHE72_07970).
* L-Glutamate => L-Glutamine. ATP + L-Glutamate + Ammonia <=> ADP + Orthophosphate + L-Glutamine (R00253, EC 6.3.1.2). Catalysed by glutamine synthetase: glnA (FHE72_10480).
* L-Glutamine => L-Glutamate. 2 L-Glutamate + NADP+ <=> L-Glutamine + 2-Oxoglutarate + NADPH + H+ (R00114, EC 1.4.1.13). Catalysed by glutamate synthase (NADPH) small chain: gltD (FHE72_06345).
* L-Threonine <=> Glycine. L-Threonine <=> Glycine + Acetaldehyde (R00751, EC 4.1.2.48). Catalysed by threonine aldolase: FHE72_12545.
* Glycine <=> L-Serine. 5,10-Methylenetetrahydrofolate + Glycine + H2O <=> Tetrahydrofolate + L-Serine (R00945, EC 2.1.2.1). Catalysed by glycine hydroxymethyltransferase: FHE72_22405.
* L-Serine => Pyruvate. L-Serine <=> Pyruvate + Ammonia (R00220, EC 4.3.1.17). Catalysed by L-serine dehydratase: sdaAB (FHE72_09615), sdaAA (FHE72_09620).
* (S)-1-Pyrroline-5-carboxylate => L-Proline. L-Proline + NAD+ <=> (S)-1-Pyrroline-5-carboxylate + NADH + H+ (R01248, EC 1.5.1.2). Catalysed by pyrroline-5-carboxylate reductase: proC.
* O-Phospho-L-serine => L-Cysteine. O-Phospho-L-serine + Hydrogen sulfide <=> L-Cysteine + Orthophosphate (R07274, EC 2.5.1.47). Catalysed by cysteine synthase: cysK.
* L-Histidinol => L-Histidine. L-Histidinol + 2 NAD+ + H2O <=> L-Histidine + 2 NADH + 2 H+ (R01158, EC 1.1.1.23). Catalysed by histidinol dehydrogenase: hisD.
* L-Leucine <=> 4-Methyl-2-oxopentanoate. L-Leucine + 2-Oxoglutarate <=> 4-Methyl-2-oxopentanoate + L-Glutamate (R01090, EC 2.6.1.42). Catalysed by branched-chain amino acid aminotransferase: ilvE.

[Modules complete in this genome]
* Serine biosynthesis, glycerate-3P => serine (M00020)
* Cysteine biosynthesis, serine => cysteine (M00021)
* Shikimate pathway, phosphoenolpyruvate + erythrose-4P => chorismate (M00022)
* Histidine biosynthesis, PRPP => histidine (M00026)
* Formaldehyde assimilation, ribulose monophosphate pathway (M00345)
* Citrate cycle, first carbon oxidation, oxaloacetate => 2-oxoglutarate (M00010)
* Glycolysis, core module involving three-carbon compounds (M00002)
* PRPP biosynthesis, ribose-5P => PRPP (M00005)
* Lysine biosynthesis, acetyl-DAP pathway, aspartate => lysine (M00525)
* Pentose phosphate pathway, non-oxidative phase, fructose-6P => ribose-5P (M00007)
* Proline biosynthesis, glutamate => proline (M00015)
* Threonine biosynthesis, aspartate => homoserine => threonine (M00018)
* Pentose phosphate pathway, archaea, fructose-6P => ribose-5P (M00580)
* Cysteine biosynthesis, methionine => cysteine (M00609)
* Arginine biosynthesis, ornithine => arginine (M00844)
